blankName (saracardoso/Metabolic_Models): Transport reactions (part 4 of 21)
Organism: Homo sapiens
4034 reactions and 586 genes.

477. MAR00157
   butyryl-CoA [cytosol] → butyryl-CoA [mitochondria] Closed in the default model.

478. Transport of Hexadecenoate (N-C16:1) via Carnitine Antiport, Mitochondrial, EC 2.7.1.91
   L-carnitine [mitochondria] + palmitolate [cytosol] → L-carnitine [cytosol] + palmitolate [mitochondria]
   Evidence: PMID 22041191 Closed in the default model.

479. MAR02590
   L-carnitine [cytosol] → L-carnitine [mitochondria]
   Genes: SLC25A20 or SLC22A5
   Evidence: PMID 10460205, 1296165, 16288981, 17466261, 2199597, 6219439, 6361812, 8353366 Closed in the default model.

480. MAR03026
   L-carnitine [cytosol] → L-carnitine [peroxisome]
   Genes: SLC22A5
   Evidence: PMID 10460205, 1296165, 16288981, 17466261, 2199597, 6219439, 6361812, 8353366 Closed in the default model.

481. Esterification of Butyrylcoa to Butyrylcarnitine for Transport
   butyryl-CoA + L-carnitine ⇌ CoA + O-butanoylcarnitine  (peroxisome)
   Genes: CROT
   Evidence: PMID 11356164, 15492013

482. Transport of Bytyrylcarnitine from Peroxisomes
   O-butanoylcarnitine [peroxisome] ⇌ O-butanoylcarnitine [cytosol]
   Genes: SLC25A20
   Evidence: PMID 11257506

483. Transport of Bytyrylcarnitine into Mitochondrial Matrix
   O-butanoylcarnitine [cytosol] ⇌ O-butanoylcarnitine [mitochondria]
   Genes: SLC25A20
   Evidence: PMID 11257506

484. Transport of Butyryl Carnitine
   O-butanoylcarnitine [extracellular] ⇌ O-butanoylcarnitine [cytosol]

485. Esterification of Of Hexanoylcoa for Transport into Cytosol
   hexanoyl-CoA + L-carnitine ⇌ CoA + Hexanoyl Carnitine  (peroxisome)
   Genes: CROT
   Evidence: PMID 15492013

486. Transport of Hexanoylcarnitine into Cytosol
   Hexanoyl Carnitine [peroxisome] ⇌ Hexanoyl Carnitine [cytosol]
   Genes: SLC25A20
   Evidence: PMID 11257506

487. Transport of Hexanoyl Carnitine
   Hexanoyl Carnitine [extracellular] ⇌ Hexanoyl Carnitine [cytosol]

488. MAR02777
   L-carnitine [cytosol] ⇌ L-carnitine [endoplasmic reticulum]
   Genes: SLC22A5
   Evidence: PMID 10460205, 1296165, 16288981, 17466261, 2199597, 6219439, 6361812, 8353366

489. Utilized Transport
   L-carnitine [endoplasmic reticulum] + palmitate [cytosol] ⇌ L-carnitine [cytosol] + palmitate [endoplasmic reticulum]
   Evidence: PMID 17466261

490. L-Carnitine Outward Transport (H+ Antiport)
   H+ [extracellular] + L-carnitine [cytosol] → H+ [cytosol] + L-carnitine [extracellular]
   Genes: SLC22A4
   Evidence: PMID 12883891 Closed in the default model.

491. Carnitine Transport by Atb0
   chloride [extracellular] + L-carnitine [extracellular] + 2 Na+ [extracellular] → chloride [cytosol] + L-carnitine [cytosol] + 2 Na+ [cytosol]
   Genes: SLC6A14 Closed in the default model.

492. Facilitated Diffusion
   L-carnitine [cytosol] + L-palmitoylcarnitine [peroxisome] → L-carnitine [peroxisome] + L-palmitoylcarnitine [cytosol]
   Evidence: PMID 14598172, 1735445, 18406340, 1988962, 2351134, 2355017, 6361812, 7892212, 8132483 Closed in the default model.

493. Transport of L-Palmitoylcarnitine
   L-palmitoylcarnitine [cytosol] + Na+ [cytosol] → Na+ [extracellular] + L-palmitoylcarnitine [extracellular]
   Genes: SLC22A5 Closed in the default model.

494. Transport of L-Palmitoylcarnitine
   L-palmitoylcarnitine [extracellular] ⇌ L-palmitoylcarnitine [cytosol]

495. Facilitated Diffusion
   L-carnitine [cytosol] + linoleic-carnitine [peroxisome] → L-carnitine [peroxisome] + linoleic-carnitine [cytosol]
   Evidence: PMID 14598172, 1735445, 18406340, 1988962, 2351134, 2355017, 6361812, 7892212, 8132483 Closed in the default model.

496. Transport of Linoleyl Carnitine, Sodium Symport, EC 3.1.1.4
   linoleic-carnitine [cytosol] + Na+ [cytosol] ⇌ Na+ [extracellular] + linoleic-carnitine [extracellular]

497. Transport of Linoleyl Carnitine
   linoleic-carnitine [extracellular] → linoleic-carnitine [cytosol] Closed in the default model.

498. Transport of Linoleyl Carnitine, Diffusion
   linoleic-carnitine [cytosol] → linoleic-carnitine [extracellular] Closed in the default model.

499. Facilitated Diffusion
   L-carnitine [cytosol] + arachidonyl-carnitine [peroxisome] → arachidonyl-carnitine [cytosol] + L-carnitine [peroxisome]
   Evidence: PMID 14598172, 1735445, 18406340, 1988962, 2351134, 2355017, 6361812, 7892212, 8132483 Closed in the default model.

500. Utilized Transport
   L-carnitine [endoplasmic reticulum] + stearidonic acid [cytosol] ⇌ L-carnitine [cytosol] + stearidonic acid [endoplasmic reticulum]
   Evidence: PMID 17466261

501. Utilized Transport
   gamma-linolenate [endoplasmic reticulum] + L-carnitine [cytosol] → gamma-linolenate [cytosol] + L-carnitine [endoplasmic reticulum]
   Evidence: PMID 17466261 Closed in the default model.

502. MAR00403
   ATP [cytosol] + gamma-linolenate [cytosol] + H2O [cytosol] → ADP [cytosol] + gamma-linolenate [extracellular] + H+ [cytosol] + Pi [cytosol]
   Genes: ABCA1
   Evidence: PMID 16858612

503. MAR00400
   gamma-linolenate [extracellular] → gamma-linolenate [cytosol]
   Genes: SLC27A6 or FABP3 or SLC27A1 or CD36 or SLC27A3 or FABP2 or FABP1 or FABP7 or FABP5 or SLC27A4 or FABP6 or FABP4 or FABP12 or FABP9
   Evidence: PMID 12883891, 12856180, 11023036, 1554704, 18021224, 4553030, 793184, 8725559, 8781017, 12739169 Closed in the default model.

504. Utilized Transport
   L-carnitine [endoplasmic reticulum] + oleate [cytosol] → L-carnitine [cytosol] + oleate [endoplasmic reticulum]
   Evidence: PMID 17466261 Closed in the default model.

505. Utilized Transport
   L-carnitine [cytosol] + linolenate [endoplasmic reticulum] → L-carnitine [endoplasmic reticulum] + linolenate [cytosol]
   Evidence: PMID 17466261 Closed in the default model.

506. Utilized Transport
   L-carnitine [endoplasmic reticulum] + linoleate [cytosol] → L-carnitine [cytosol] + linoleate [endoplasmic reticulum]
   Evidence: PMID 17466261 Closed in the default model.

507. Utilized Transport
   dihomo-gamma-linolenate [endoplasmic reticulum] + L-carnitine [cytosol] → dihomo-gamma-linolenate [cytosol] + L-carnitine [endoplasmic reticulum]
   Evidence: PMID 17466261 Closed in the default model.

508. MAR00407
   ATP [cytosol] + dihomo-gamma-linolenate [cytosol] + H2O [cytosol] → ADP [cytosol] + dihomo-gamma-linolenate [extracellular] + H+ [cytosol] + Pi [cytosol]
   Genes: ABCA1
   Evidence: PMID 16858612 Closed in the default model.

509. MAR00404
   dihomo-gamma-linolenate [extracellular] → dihomo-gamma-linolenate [cytosol]
   Genes: SLC27A6 or FABP3 or SLC27A1 or CD36 or SLC27A3 or FABP2 or FABP1 or FABP7 or FABP5 or SLC27A4 or FABP6 or FABP4 or FABP12 or FABP9
   Evidence: PMID 12856180, 12883891, 11023036, 1554704, 18021224, 4553030, 793184, 8725559, 8781017, 12739169

510. Utilized Transport
   L-carnitine [endoplasmic reticulum] + palmitolate [cytosol] → L-carnitine [cytosol] + palmitolate [endoplasmic reticulum]
   Evidence: PMID 17466261 Closed in the default model.

511. Transport of Hexadecenoate (N-C16:1) via Carnitine Antiport, EC 2.7.8.27
   L-carnitine [extracellular] + palmitolate [cytosol] ⇌ L-carnitine [cytosol] + palmitolate [extracellular]
   Evidence: PMID 22041191

512. MAR00225
   palmitolate [extracellular] → palmitolate [cytosol]
   Genes: SLC27A6 or FABP3 or SLC27A1 or CD36 or SLC27A3 or FABP2 or FABP1 or FABP7 or FABP5 or SLC27A4 or FABP6 or FABP4 or FABP12 or FABP9
   Evidence: PMID 12856180, 12883891, 11023036, 1554704, 18021224, 4553030, 793184, 8725559, 8781017, 12739169 Closed in the default model.

513. MAR00231
   ATP [cytosol] + H2O [cytosol] + palmitolate [cytosol] → ADP [cytosol] + H+ [cytosol] + palmitolate [extracellular] + Pi [cytosol]
   Genes: ABCA1
   Evidence: PMID 16858612 Closed in the default model.

514. MAR00351
   ATP [cytosol] + H2O [cytosol] + linolenate [cytosol] → ADP [cytosol] + H+ [cytosol] + linolenate [extracellular] + Pi [cytosol]
   Genes: ABCA1
   Evidence: PMID 16858612 Closed in the default model.

515. MAR00348
   linolenate [extracellular] → linolenate [cytosol]
   Genes: SLC27A6 or FABP3 or SLC27A1 or CD36 or SLC27A3 or FABP2 or FABP1 or FABP7 or FABP5 or SLC27A4 or FABP6 or FABP4 or FABP12 or FABP9
   Evidence: PMID 12883891, 12856180, 11023036, 1554704, 18021224, 4553030, 793184, 8725559, 8781017, 12739169

516. Transport of Octadecenoyl Coeznyme A into the Enterocytes
   2 oleate [cytosol] ⇌ 2 oleate [endoplasmic reticulum]
   Genes: FABP1
   Evidence: PMID 9555061, 18511927, 9054409, 9082452, 19019918

517. Palmitate Er Export
   palmitate [endoplasmic reticulum] → palmitate [cytosol] Closed in the default model.

518. MAR00224
   ATP [cytosol] + H2O [cytosol] + palmitate [cytosol] → ADP [cytosol] + H+ [cytosol] + palmitate [extracellular] + Pi [cytosol]
   Genes: ABCA1
   Evidence: PMID 16858612

519. MAR00216
   palmitate [extracellular] → palmitate [cytosol]
   Genes: SLC27A6 or FABP3 or SLC27A1 or CD36 or SLC27A3 or FABP2 or FABP1 or FABP7 or FABP5 or SLC27A4 or FABP6 or FABP4 or FABP12 or FABP9
   Evidence: PMID 12883891, 12856180, 11023036, 1554704, 18021224, 4553030, 793184, 8725559, 8781017, 12739169 Closed in the default model.

520. ATP-Binding Cassette (ABC) Tcdb:3.A.1.203.3
   ATP [cytosol] + H2O [cytosol] + palmitate [cytosol] → ADP [cytosol] + H+ [cytosol] + palmitate [peroxisome] + Pi [cytosol]
   Genes: ABCD1
   Evidence: PMID 18619829 Closed in the default model.

521. MAR09678
   palmitate [peroxisome] → palmitate [cytosol] Closed in the default model.

522. MAR08939, EC 6.2.1.-
   Na+ [extracellular] + palmitate [extracellular] → Na+ [cytosol] + palmitate [cytosol]
   Genes: SLC27A6 or SLC27A1 or SLC27A3 or SLC27A4 Closed in the default model.

523. Transport of Hexadecanoate
   ATP [cytosol] + CoA [cytosol] + palmitate [extracellular] → AMP [cytosol] + palmitoyl-CoA [cytosol] + PPi [cytosol]
   Genes: SLC27A4
   Evidence: PMID 10518211, 20086080, 12856180, 26635907 Closed in the default model.

524. MAR03011
   ATP [cytosol] + H2O [cytosol] + palmitoyl-CoA [cytosol] → ADP [cytosol] + H+ [cytosol] + palmitoyl-CoA [peroxisome] + Pi [cytosol]
   Genes: IDH3G or PDZD4 or ABCD1 or SLC6A8 or PNCK or DUSP9 or SSR4 or SRPK3 or BCAP31 or PLXNB3 or L1CAM
   Evidence: PMID 18619829 Closed in the default model.

525. Fatty Acid Intracellular Transport
   palmitoyl-CoA [cytosol] ⇌ palmitoyl-CoA [peroxisome]

526. Transport of Palmitoyl Coenzyme A
   2 palmitoyl-CoA [cytosol] ⇌ 2 palmitoyl-CoA [endoplasmic reticulum]
   Genes: FABP1
   Evidence: PMID 9555061, 18511927, 9054409, 9082452, 19019918

527. MAR06124
   arachidonate [extracellular] + HCO3- [cytosol] + S-glutathionyl-2-4-dinitrobenzene [cytosol] → arachidonate [cytosol] + HCO3- [extracellular] + S-glutathionyl-2-4-dinitrobenzene [extracellular]
   Genes: SLCO1B1
   Evidence: PMID 14579113, 11076396 Closed in the default model.

528. MAR06125
   arachidonate [extracellular] + HCO3- [cytosol] + S-glutathionyl-ethacrynic acid [cytosol] → arachidonate [cytosol] + HCO3- [extracellular] + S-glutathionyl-ethacrynic acid [extracellular]
   Genes: SLCO1B1
   Evidence: PMID 14579113, 11076396 Closed in the default model.

529. MAR06218
   arachidonate [extracellular] + GSH [cytosol] + HCO3- [cytosol] → arachidonate [cytosol] + GSH [extracellular] + HCO3- [extracellular]
   Genes: SLCO2A1
   Evidence: PMID 11076394, 11076396, 14579113 Closed in the default model.

530. MAR08943, EC 6.2.1.-
   arachidonate [extracellular] + Na+ [extracellular] → arachidonate [cytosol] + Na+ [cytosol]
   Genes: SLC27A6 or SLC27A1 or SLC27A3 or SLC27A4

531. Arachidonate (N-C18:1) Transport by FATP
   arachidonate [extracellular] + ATP [cytosol] + CoA [cytosol] → AMP [cytosol] + arachidonyl-CoA [cytosol] + PPi [cytosol]
   Genes: SLC27A1 or SLC27A4

532. MAR03014
   arachidonyl-CoA [cytosol] + ATP [cytosol] + H2O [cytosol] → ADP [cytosol] + arachidonyl-CoA [peroxisome] + H+ [cytosol] + Pi [cytosol]
   Genes: IDH3G or PDZD4 or ABCD1 or SLC6A8 or PNCK or DUSP9 or SSR4 or SRPK3 or BCAP31 or PLXNB3 or L1CAM
   Evidence: PMID 18619829 Closed in the default model.

533. Fatty Acid Intracellular Transport, EC 2.3.1.21
   arachidonyl-CoA [cytosol] ⇌ arachidonyl-CoA [peroxisome]

534. MAR06139
   glutathionyl-leukotriene C4 [cytosol] + HCO3- [cytosol] + LTD4 [extracellular] → glutathionyl-leukotriene C4 [extracellular] + HCO3- [extracellular] + LTD4 [cytosol]
   Genes: SLCO1B1
   Evidence: PMID 14579113, 11076396 Closed in the default model.

535. MAR06251
   LTD4 [cytosol] → LTD4 [extracellular]
   Evidence: PMID 12883891, 12856180, 11023036, 1554704, 18021224, 4553030, 793184, 8725559, 8781017, 12739169 Closed in the default model.

536. MAR06140
   HCO3- [cytosol] + LTD4 [extracellular] + S-glutathionyl-2-4-dinitrobenzene [cytosol] → HCO3- [extracellular] + LTD4 [cytosol] + S-glutathionyl-2-4-dinitrobenzene [extracellular]
   Genes: SLCO1B1
   Evidence: PMID 14579113, 11076396 Closed in the default model.

537. MAR08553
   LTD4 [cytosol] → LTD4 [endoplasmic reticulum] Closed in the default model.

538. MAR06141
   HCO3- [cytosol] + LTD4 [extracellular] + S-glutathionyl-ethacrynic acid [cytosol] → HCO3- [extracellular] + LTD4 [cytosol] + S-glutathionyl-ethacrynic acid [extracellular]
   Genes: SLCO1B1
   Evidence: PMID 14579113, 11076396 Closed in the default model.

539. MAR06148
   glutathionyl-leukotriene C4 [cytosol] + HCO3- [cytosol] + leukotriene A4 [extracellular] → glutathionyl-leukotriene C4 [extracellular] + HCO3- [extracellular] + leukotriene A4 [cytosol]
   Genes: SLCO1B1
   Evidence: PMID 14579113, 11076396 Closed in the default model.

540. MAR06254
   leukotriene A4 [cytosol] → leukotriene A4 [extracellular]
   Genes: SLC22A10
   Evidence: PMID 12883891, 12856180, 11023036, 1554704, 18021224, 4553030, 793184, 8725559, 8781017, 12739169 Closed in the default model.

541. MAR06149
   HCO3- [cytosol] + leukotriene A4 [extracellular] + S-glutathionyl-2-4-dinitrobenzene [cytosol] → HCO3- [extracellular] + leukotriene A4 [cytosol] + S-glutathionyl-2-4-dinitrobenzene [extracellular]
   Genes: SLCO1B1
   Evidence: PMID 14579113, 11076396 Closed in the default model.

542. MAR01094
   leukotriene A4 [cytosol] → leukotriene A4 [nucleus] Closed in the default model.

543. MAR08914
   leukotriene A4 [cytosol] → leukotriene A4 [endoplasmic reticulum] Closed in the default model.

544. MAR06150
   HCO3- [cytosol] + leukotriene A4 [extracellular] + S-glutathionyl-ethacrynic acid [cytosol] → HCO3- [extracellular] + leukotriene A4 [cytosol] + S-glutathionyl-ethacrynic acid [extracellular]
   Genes: SLCO1B1
   Evidence: PMID 14579113, 11076396 Closed in the default model.

545. MAR06221
   GSH [cytosol] + HCO3- [cytosol] + leukotriene A4 [extracellular] → GSH [extracellular] + HCO3- [extracellular] + leukotriene A4 [cytosol]
   Genes: SLCO2A1
   Evidence: PMID 11076394, 11076396, 14579113 Closed in the default model.

546. MAR06169
   glutathionyl-leukotriene C4 [cytosol] + HCO3- [cytosol] + prostaglandin B1 [extracellular] → glutathionyl-leukotriene C4 [extracellular] + HCO3- [extracellular] + prostaglandin B1 [cytosol]
   Genes: SLCO1B1
   Evidence: PMID 14579113, 11076396 Closed in the default model.

547. MAR06261
   prostaglandin B1 [cytosol] → prostaglandin B1 [extracellular]
   Genes: SLC22A10
   Evidence: PMID 12883891, 12856180, 11023036, 1554704, 18021224, 4553030, 793184, 8725559, 8781017, 12739169 Closed in the default model.

548. MAR06170
   HCO3- [cytosol] + prostaglandin B1 [extracellular] + S-glutathionyl-2-4-dinitrobenzene [cytosol] → HCO3- [extracellular] + prostaglandin B1 [cytosol] + S-glutathionyl-2-4-dinitrobenzene [extracellular]
   Genes: SLCO1B1
   Evidence: PMID 14579113, 11076396 Closed in the default model.

549. MAR06171
   HCO3- [cytosol] + prostaglandin B1 [extracellular] + S-glutathionyl-ethacrynic acid [cytosol] → HCO3- [extracellular] + prostaglandin B1 [cytosol] + S-glutathionyl-ethacrynic acid [extracellular]
   Genes: SLCO1B1
   Evidence: PMID 14579113, 11076396 Closed in the default model.

550. MAR06226
   GSH [cytosol] + HCO3- [cytosol] + prostaglandin B1 [extracellular] → GSH [extracellular] + HCO3- [extracellular] + prostaglandin B1 [cytosol]
   Genes: SLCO2A1
   Evidence: PMID 11076394, 11076396, 14579113 Closed in the default model.

551. MAR06175
   glutathionyl-leukotriene C4 [cytosol] + HCO3- [cytosol] + prostaglandin C1 [extracellular] → glutathionyl-leukotriene C4 [extracellular] + HCO3- [extracellular] + prostaglandin C1 [cytosol]
   Genes: SLCO1B1
   Evidence: PMID 14579113, 11076396 Closed in the default model.

552. MAR06263
   prostaglandin C1 [cytosol] → prostaglandin C1 [extracellular]
   Genes: SLC22A10
   Evidence: PMID 12883891, 12856180, 11023036, 1554704, 18021224, 4553030, 793184, 8725559, 8781017, 12739169 Closed in the default model.

553. MAR06176
   HCO3- [cytosol] + prostaglandin C1 [extracellular] + S-glutathionyl-2-4-dinitrobenzene [cytosol] → HCO3- [extracellular] + prostaglandin C1 [cytosol] + S-glutathionyl-2-4-dinitrobenzene [extracellular]
   Genes: SLCO1B1
   Evidence: PMID 14579113, 11076396 Closed in the default model.

554. MAR06177
   HCO3- [cytosol] + prostaglandin C1 [extracellular] + S-glutathionyl-ethacrynic acid [cytosol] → HCO3- [extracellular] + prostaglandin C1 [cytosol] + S-glutathionyl-ethacrynic acid [extracellular]
   Genes: SLCO1B1
   Evidence: PMID 14579113, 11076396 Closed in the default model.

555. MAR06228
   GSH [cytosol] + HCO3- [cytosol] + prostaglandin C1 [extracellular] → GSH [extracellular] + HCO3- [extracellular] + prostaglandin C1 [cytosol]
   Genes: SLCO2A1
   Evidence: PMID 11076394, 11076396, 14579113 Closed in the default model.

556. MAR06178
   glutathionyl-leukotriene C4 [cytosol] + HCO3- [cytosol] + prostaglandin C2 [extracellular] → glutathionyl-leukotriene C4 [extracellular] + HCO3- [extracellular] + prostaglandin C2 [cytosol]
   Genes: SLCO1B1
   Evidence: PMID 14579113, 11076396 Closed in the default model.

557. MAR06264
   prostaglandin C2 [cytosol] → prostaglandin C2 [extracellular]
   Genes: SLC22A10
   Evidence: PMID 12883891, 12856180, 11023036, 1554704, 18021224, 4553030, 793184, 8725559, 8781017, 12739169 Closed in the default model.

558. MAR06179
   HCO3- [cytosol] + prostaglandin C2 [extracellular] + S-glutathionyl-2-4-dinitrobenzene [cytosol] → HCO3- [extracellular] + prostaglandin C2 [cytosol] + S-glutathionyl-2-4-dinitrobenzene [extracellular]
   Genes: SLCO1B1
   Evidence: PMID 14579113, 11076396 Closed in the default model.

559. MAR06180
   HCO3- [cytosol] + prostaglandin C2 [extracellular] + S-glutathionyl-ethacrynic acid [cytosol] → HCO3- [extracellular] + prostaglandin C2 [cytosol] + S-glutathionyl-ethacrynic acid [extracellular]
   Genes: SLCO1B1
   Evidence: PMID 14579113, 11076396 Closed in the default model.

560. MAR06229
   GSH [cytosol] + HCO3- [cytosol] + prostaglandin C2 [extracellular] → GSH [extracellular] + HCO3- [extracellular] + prostaglandin C2 [cytosol]
   Genes: SLCO2A1
   Evidence: PMID 11076394, 11076396, 14579113 Closed in the default model.

561. MAR06181
   glutathionyl-leukotriene C4 [cytosol] + HCO3- [cytosol] + prostaglandin D1 [extracellular] → glutathionyl-leukotriene C4 [extracellular] + HCO3- [extracellular] + prostaglandin D1 [cytosol]
   Genes: SLCO1B1
   Evidence: PMID 14579113, 11076396 Closed in the default model.

562. MAR06265
   prostaglandin D1 [cytosol] → prostaglandin D1 [extracellular]
   Genes: SLC22A10
   Evidence: PMID 12883891, 12856180, 11023036, 1554704, 18021224, 4553030, 793184, 8725559, 8781017, 12739169 Closed in the default model.

563. MAR06182
   HCO3- [cytosol] + prostaglandin D1 [extracellular] + S-glutathionyl-2-4-dinitrobenzene [cytosol] → HCO3- [extracellular] + prostaglandin D1 [cytosol] + S-glutathionyl-2-4-dinitrobenzene [extracellular]
   Genes: SLCO1B1
   Evidence: PMID 14579113, 11076396 Closed in the default model.

564. MAR06183
   HCO3- [cytosol] + prostaglandin D1 [extracellular] + S-glutathionyl-ethacrynic acid [cytosol] → HCO3- [extracellular] + prostaglandin D1 [cytosol] + S-glutathionyl-ethacrynic acid [extracellular]
   Genes: SLCO1B1
   Evidence: PMID 14579113, 11076396 Closed in the default model.

565. MAR06230
   GSH [cytosol] + HCO3- [cytosol] + prostaglandin D1 [extracellular] → GSH [extracellular] + HCO3- [extracellular] + prostaglandin D1 [cytosol]
   Genes: SLCO2A1
   Evidence: PMID 11076394, 11076396, 14579113 Closed in the default model.

566. MAR06184
   glutathionyl-leukotriene C4 [cytosol] + HCO3- [cytosol] + prostaglandin D2 [extracellular] → glutathionyl-leukotriene C4 [extracellular] + HCO3- [extracellular] + prostaglandin D2 [cytosol]
   Genes: SLCO1B1
   Evidence: PMID 14579113, 11076396 Closed in the default model.

567. MAR06187
   glutathionyl-leukotriene C4 [cytosol] + HCO3- [cytosol] + prostaglandin D3 [extracellular] → glutathionyl-leukotriene C4 [extracellular] + HCO3- [extracellular] + prostaglandin D3 [cytosol]
   Genes: SLCO1B1
   Evidence: PMID 14579113, 11076396 Closed in the default model.

568. MAR06267
   prostaglandin D3 [cytosol] → prostaglandin D3 [extracellular]
   Genes: SLC22A10
   Evidence: PMID 12883891, 12856180, 11023036, 1554704, 18021224, 4553030, 793184, 8725559, 8781017, 12739169 Closed in the default model.

569. MAR06188
   HCO3- [cytosol] + prostaglandin D3 [extracellular] + S-glutathionyl-2-4-dinitrobenzene [cytosol] → HCO3- [extracellular] + prostaglandin D3 [cytosol] + S-glutathionyl-2-4-dinitrobenzene [extracellular]
   Genes: SLCO1B1
   Evidence: PMID 14579113, 11076396 Closed in the default model.

570. MAR06189
   HCO3- [cytosol] + prostaglandin D3 [extracellular] + S-glutathionyl-ethacrynic acid [cytosol] → HCO3- [extracellular] + prostaglandin D3 [cytosol] + S-glutathionyl-ethacrynic acid [extracellular]
   Genes: SLCO1B1
   Evidence: PMID 14579113, 11076396 Closed in the default model.

571. MAR06232
   GSH [cytosol] + HCO3- [cytosol] + prostaglandin D3 [extracellular] → GSH [extracellular] + HCO3- [extracellular] + prostaglandin D3 [cytosol]
   Genes: SLCO2A1
   Evidence: PMID 11076394, 11076396, 14579113 Closed in the default model.

572. MAR06199
   glutathionyl-leukotriene C4 [cytosol] + HCO3- [cytosol] + prostaglandin F2alpha [extracellular] → glutathionyl-leukotriene C4 [extracellular] + HCO3- [extracellular] + prostaglandin F2alpha [cytosol]
   Genes: SLCO1B1
   Evidence: PMID 14579113, 11076396 Closed in the default model.

573. MAR06202
   glutathionyl-leukotriene C4 [cytosol] + HCO3- [cytosol] + prostaglandin F2beta [extracellular] → glutathionyl-leukotriene C4 [extracellular] + HCO3- [extracellular] + prostaglandin F2beta [cytosol]
   Genes: SLCO1B1
   Evidence: PMID 14579113, 11076396 Closed in the default model.

574. MAR06271
   prostaglandin F2beta [cytosol] → prostaglandin F2beta [extracellular]
   Genes: SLC22A10
   Evidence: PMID 12883891, 12856180, 11023036, 1554704, 18021224, 4553030, 793184, 8725559, 8781017, 12739169 Closed in the default model.

575. MAR06203
   HCO3- [cytosol] + prostaglandin F2beta [extracellular] + S-glutathionyl-2-4-dinitrobenzene [cytosol] → HCO3- [extracellular] + prostaglandin F2beta [cytosol] + S-glutathionyl-2-4-dinitrobenzene [extracellular]
   Genes: SLCO1B1
   Evidence: PMID 14579113, 11076396 Closed in the default model.

576. MAR06204
   HCO3- [cytosol] + prostaglandin F2beta [extracellular] + S-glutathionyl-ethacrynic acid [cytosol] → HCO3- [extracellular] + prostaglandin F2beta [cytosol] + S-glutathionyl-ethacrynic acid [extracellular]
   Genes: SLCO1B1
   Evidence: PMID 14579113, 11076396 Closed in the default model.

577. MAR06237
   GSH [cytosol] + HCO3- [cytosol] + prostaglandin F2beta [extracellular] → GSH [extracellular] + HCO3- [extracellular] + prostaglandin F2beta [cytosol]
   Genes: SLCO2A1
   Evidence: PMID 11076394, 11076396, 14579113 Closed in the default model.

578. MAR06205
   glutathionyl-leukotriene C4 [cytosol] + HCO3- [cytosol] + prostaglandin G2 [extracellular] → glutathionyl-leukotriene C4 [extracellular] + HCO3- [extracellular] + prostaglandin G2 [cytosol]
   Genes: SLCO1B1
   Evidence: PMID 14579113, 11076396 Closed in the default model.

579. MAR06272
   prostaglandin G2 [cytosol] → prostaglandin G2 [extracellular]
   Genes: SLC22A10
   Evidence: PMID 12883891, 12856180, 11023036, 1554704, 18021224, 4553030, 793184, 8725559, 8781017, 12739169 Closed in the default model.

580. MAR06206
   HCO3- [cytosol] + prostaglandin G2 [extracellular] + S-glutathionyl-2-4-dinitrobenzene [cytosol] → HCO3- [extracellular] + prostaglandin G2 [cytosol] + S-glutathionyl-2-4-dinitrobenzene [extracellular]
   Genes: SLCO1B1
   Evidence: PMID 14579113, 11076396 Closed in the default model.

581. MAR01306
   prostaglandin G2 [cytosol] → prostaglandin G2 [endoplasmic reticulum] Closed in the default model.

582. MAR06207
   HCO3- [cytosol] + prostaglandin G2 [extracellular] + S-glutathionyl-ethacrynic acid [cytosol] → HCO3- [extracellular] + prostaglandin G2 [cytosol] + S-glutathionyl-ethacrynic acid [extracellular]
   Genes: SLCO1B1
   Evidence: PMID 14579113, 11076396 Closed in the default model.

583. MAR06238
   GSH [cytosol] + HCO3- [cytosol] + prostaglandin G2 [extracellular] → GSH [extracellular] + HCO3- [extracellular] + prostaglandin G2 [cytosol]
   Genes: SLCO2A1
   Evidence: PMID 11076394, 11076396, 14579113 Closed in the default model.

584. MAR06208
   glutathionyl-leukotriene C4 [cytosol] + HCO3- [cytosol] + prostaglandin H2 [extracellular] → glutathionyl-leukotriene C4 [extracellular] + HCO3- [extracellular] + prostaglandin H2 [cytosol]
   Genes: SLCO1B1
   Evidence: PMID 14579113, 11076396 Closed in the default model.

585. MAR06273
   prostaglandin H2 [cytosol] → prostaglandin H2 [extracellular]
   Genes: SLC22A10
   Evidence: PMID 12883891, 12856180, 11023036, 1554704, 18021224, 4553030, 793184, 8725559, 8781017, 12739169 Closed in the default model.

586. MAR06209
   HCO3- [cytosol] + prostaglandin H2 [extracellular] + S-glutathionyl-2-4-dinitrobenzene [cytosol] → HCO3- [extracellular] + prostaglandin H2 [cytosol] + S-glutathionyl-2-4-dinitrobenzene [extracellular]
   Genes: SLCO1B1
   Evidence: PMID 14579113, 11076396 Closed in the default model.

587. MAR01311
   prostaglandin H2 [cytosol] ⇌ prostaglandin H2 [endoplasmic reticulum]

588. MAR06210
   HCO3- [cytosol] + prostaglandin H2 [extracellular] + S-glutathionyl-ethacrynic acid [cytosol] → HCO3- [extracellular] + prostaglandin H2 [cytosol] + S-glutathionyl-ethacrynic acid [extracellular]
   Genes: SLCO1B1
   Evidence: PMID 14579113, 11076396 Closed in the default model.

589. MAR06239
   GSH [cytosol] + HCO3- [cytosol] + prostaglandin H2 [extracellular] → GSH [extracellular] + HCO3- [extracellular] + prostaglandin H2 [cytosol]
   Genes: SLCO2A1
   Evidence: PMID 11076394, 11076396, 14579113 Closed in the default model.

590. MAR08936
   HCO3- [cytosol] + prostaglandin H2 [extracellular] → HCO3- [extracellular] + prostaglandin H2 [cytosol]
   Genes: SLCO2A1 Closed in the default model.

591. MAR06211
   glutathionyl-leukotriene C4 [cytosol] + HCO3- [cytosol] + prostaglandin I2 [extracellular] → glutathionyl-leukotriene C4 [extracellular] + HCO3- [extracellular] + prostaglandin I2 [cytosol]
   Genes: SLCO1B1
   Evidence: PMID 14579113, 11076396 Closed in the default model.

592. MAR06274
   prostaglandin I2 [cytosol] → prostaglandin I2 [extracellular]
   Genes: SLC22A10
   Evidence: PMID 12883891, 12856180, 11023036, 1554704, 18021224, 4553030, 793184, 8725559, 8781017, 12739169 Closed in the default model.

593. MAR06212
   HCO3- [cytosol] + prostaglandin I2 [extracellular] + S-glutathionyl-2-4-dinitrobenzene [cytosol] → HCO3- [extracellular] + prostaglandin I2 [cytosol] + S-glutathionyl-2-4-dinitrobenzene [extracellular]
   Genes: SLCO1B1
   Evidence: PMID 14579113, 11076396 Closed in the default model.

594. MAR01309
   prostaglandin I2 [cytosol] → prostaglandin I2 [endoplasmic reticulum] Closed in the default model.

595. Formation of Prostaglandin I2
   prostaglandin I2 → 15-Keto-Prostaglandin F2A  (cytosol)
   Evidence: PMID 21962087 Closed in the default model.

596. MAR06213
   HCO3- [cytosol] + prostaglandin I2 [extracellular] + S-glutathionyl-ethacrynic acid [cytosol] → HCO3- [extracellular] + prostaglandin I2 [cytosol] + S-glutathionyl-ethacrynic acid [extracellular]
   Genes: SLCO1B1
   Evidence: PMID 14579113, 11076396 Closed in the default model.

597. MAR06240
   GSH [cytosol] + HCO3- [cytosol] + prostaglandin I2 [extracellular] → GSH [extracellular] + HCO3- [extracellular] + prostaglandin I2 [cytosol]
   Genes: SLCO2A1
   Evidence: PMID 11076394, 11076396, 14579113 Closed in the default model.

598. MAR08937
   HCO3- [cytosol] + prostaglandin I2 [extracellular] → HCO3- [extracellular] + prostaglandin I2 [cytosol] Closed in the default model.

599. Resistance-Nodulation-Cell Division (Rnd) Tcdb:2.A.60.1.14
   glutathionyl-leukotriene C4 [cytosol] + HCO3- [cytosol] + Chenodeoxycholate [extracellular] → glutathionyl-leukotriene C4 [extracellular] + HCO3- [extracellular] + Chenodeoxycholate [cytosol]
   Genes: SLCO1A2
   Evidence: PMID 11076394, 11076396, 14579113 Closed in the default model.

600. ATP-Binding Cassette (ABC) Tcdb:3.A.1.208.2
   ATP [cytosol] + H2O [cytosol] + Chenodeoxycholate [cytosol] → ADP [cytosol] + H+ [cytosol] + Pi [cytosol] + Chenodeoxycholate [extracellular]
   Genes: ABCC2
   Evidence: PMID 14716480, 15209530, 15297262 Closed in the default model.

601. Glycoside-Pentoside-Hexuronide (Gph):Cation Symporter Tcdb:2.A.28.1.1
   2 Na+ [extracellular] + Chenodeoxycholate [extracellular] → 2 Na+ [cytosol] + Chenodeoxycholate [cytosol]
   Genes: SLC10A1
   Evidence: PMID 11076396, 11819755, 17404808, 6384004 Closed in the default model.

602. Facilitated Diffusion
   Chenodeoxycholate [cytosol] → Chenodeoxycholate [endoplasmic reticulum]
   Evidence: PMID 15975683 Closed in the default model.

603. Formation of Sulfochenodeoxycholate
   PAPS + Chenodeoxycholate → H+ + PAP + sulfochenodeoxycholate  (cytosol)
   Genes: SULT2A1
   Evidence: PMID 19131563, 16949895

604. Resistance-Nodulation-Cell Division (Rnd) Tcdb:2.A.60.1.14
   HCO3- [cytosol] + S-glutathionyl-2-4-dinitrobenzene [cytosol] + Chenodeoxycholate [extracellular] → HCO3- [extracellular] + S-glutathionyl-2-4-dinitrobenzene [extracellular] + Chenodeoxycholate [cytosol]
   Genes: SLCO1A2
   Evidence: PMID 11076394, 11076396, 14579113 Closed in the default model.

605. Resistance-Nodulation-Cell Division (Rnd) Tcdb:2.A.60.1.14
   HCO3- [cytosol] + S-glutathionyl-ethacrynic acid [cytosol] + Chenodeoxycholate [extracellular] → HCO3- [extracellular] + S-glutathionyl-ethacrynic acid [extracellular] + Chenodeoxycholate [cytosol]
   Genes: SLCO1A2
   Evidence: PMID 11076394, 11076396, 14579113

606. Resistance-Nodulation-Cell Division (Rnd) Tcdb:2.A.60.1.5
   glutathionyl-leukotriene C4 [cytosol] + HCO3- [cytosol] + 10-HETE [extracellular] → 10-HETE [cytosol] + glutathionyl-leukotriene C4 [extracellular] + HCO3- [extracellular]
   Genes: SLCO1B1
   Evidence: PMID 11076396, 14579113 Closed in the default model.

607. Transport of W-Hydroxyl Arachidonic Acid, Active Transport
   10-HETE [cytosol] + ATP [cytosol] + H2O [cytosol] → ADP [cytosol] + H+ [cytosol] + Pi [cytosol] + 10-HETE [extracellular]
   Evidence: PMID 24653705, 9831619, 5555776, 23104810 Closed in the default model.

608. Resistance-Nodulation-Cell Division (Rnd) Tcdb:2.A.60.1.5
   HCO3- [cytosol] + S-glutathionyl-2-4-dinitrobenzene [cytosol] + 10-HETE [extracellular] → 10-HETE [cytosol] + HCO3- [extracellular] + S-glutathionyl-2-4-dinitrobenzene [extracellular]
   Genes: SLCO1B1
   Evidence: PMID 11076396, 14579113

609. Transport of W-Hydroxyl Arachidonic Acid, Diffusion
   10-HETE [cytosol] → 10-HETE [extracellular] Closed in the default model.

610. Resistance-Nodulation-Cell Division (Rnd) Tcdb:2.A.60.1.5
   HCO3- [cytosol] + S-glutathionyl-ethacrynic acid [cytosol] + 10-HETE [extracellular] → 10-HETE [cytosol] + HCO3- [extracellular] + S-glutathionyl-ethacrynic acid [extracellular]
   Genes: SLCO1B1
   Evidence: PMID 11076396, 14579113 Closed in the default model.

611. Resistance-Nodulation-Cell Division (Rnd) Tcdb:2.A.60.1.2
   GSH [cytosol] + HCO3- [cytosol] + 10-HETE [extracellular] → 10-HETE [cytosol] + GSH [extracellular] + HCO3- [extracellular]
   Genes: SLCO2A1
   Evidence: PMID 11076394, 11076396, 14579113 Closed in the default model.

612. Organic Anion Transporter 5 Utilized Transport
   10-HETE [extracellular] → 10-HETE [cytosol]
   Genes: SLC22A10
   Evidence: PMID 11023036, 12739169, 12856180, 12883891, 1554704, 18021224, 4553030, 793184, 8725559, 8781017 Closed in the default model.

613. Transport of Lithocholate, Active Transport, EC 6.3.2.11
   ATP [cytosol] + H2O [cytosol] + lithocholate [cytosol] → ADP [cytosol] + H+ [cytosol] + lithocholate [extracellular] + Pi [cytosol]
   Genes: ABCB11 or ABCC3 or ABCC11
   Evidence: PMID 19498215 Closed in the default model.

614. Transport of Lithocholate, Sodium Symport
   lithocholate [cytosol] + Na+ [cytosol] ⇌ lithocholate [extracellular] + Na+ [extracellular]
   Genes: SLC10A1
   Evidence: PMID 19498215

615. MAR06138
   bilirubin-bisglucuronoside [extracellular] + HCO3- [cytosol] + S-glutathionyl-ethacrynic acid [cytosol] → bilirubin-bisglucuronoside [cytosol] + HCO3- [extracellular] + S-glutathionyl-ethacrynic acid [extracellular]
   Genes: SLCO1B1
   Evidence: PMID 14579113, 11076396 Closed in the default model.

616. MAR08631
   bilirubin-bisglucuronoside [extracellular] + HCO3- [cytosol] → bilirubin-bisglucuronoside [cytosol] + HCO3- [extracellular]
   Genes: SLCO1B1 Closed in the default model.

617. Transport of Folate
   folate [extracellular] + H+ [extracellular] → folate [cytosol] + H+ [cytosol]
   Genes: SLC46A1
   Evidence: PMID 19762432 Closed in the default model.

618. Transport of Trans-4-Coumarate, Extracellular
   4-coumarate [cytosol] + hydroxide [extracellular] ⇌ hydroxide [cytosol] + 4-coumarate [extracellular]
   Genes: SLC22A11
   Evidence: PMID 21538853, 17229912

619. Transport by Rfc into Extracellular Space
   hydroxide [cytosol] + 5,10-methylene-THF [extracellular] ⇌ 5,10-methylene-THF [cytosol] + hydroxide [extracellular]
   Genes: SLC19A1
   Evidence: PMID 12852262

620. MAR03950
   5,10-methylene-THF [cytosol] ⇌ 5,10-methylene-THF [mitochondria]

621. Transport by ABCa11 into Extracellular Space
   5,10-methylene-THF [cytosol] + ATP [cytosol] + H2O [cytosol] → ADP [cytosol] + H+ [cytosol] + Pi [cytosol] + 5,10-methylene-THF [extracellular]
   Genes: ABCB4 or ABCC2 or ABCC1 or ABCC5 or ABCG2 or ABCC11 or ABCC4
   Evidence: PMID 21568705 Closed in the default model.

622. Transport by Pcet into Extracellular Space
   H+ [extracellular] + 5,10-methylene-THF [extracellular] → 5,10-methylene-THF [cytosol] + H+ [cytosol]
   Genes: SLC46A1
   Evidence: PMID 24653705, 23609145 Closed in the default model.

623. Transport by Folr into Extracellular Space, EC 3.6.3.44
   5,10-methylene-THF [extracellular] → 5,10-methylene-THF [cytosol]
   Genes: FOLR1 or FOLR3 or FOLR2
   Evidence: PMID 21568705

624. MAR07685
   hydroxide [extracellular] + THF [cytosol] → hydroxide [cytosol] + THF [extracellular]
   Genes: SLC19A1
   Evidence: PMID 9602167 Closed in the default model.

625. Tetrahydrofolate Transport via Anion Antiport
   H2O [cytosol] + THF [extracellular] → H2O [extracellular] + THF [cytosol]
   Genes: SLC19A1
   Evidence: PMID 11375437, 14770311 Closed in the default model.

626. MAR03952
   THF [cytosol] ⇌ THF [mitochondria]

627. MAR08134
   THF [cytosol] ⇌ THF [lysosome]

628. MAR07687
   3 hydroxide [extracellular] + thiamin-PPP [cytosol] → 3 hydroxide [cytosol] + thiamin-PPP [extracellular]
   Genes: SLC19A1
   Evidence: PMID 9602167 Closed in the default model.

629. Thiamine Monophosphate Transport in via Anion Antiport
   H2O [cytosol] + thiamin-P [extracellular] ⇌ H2O [extracellular] + thiamin-P [cytosol]
   Genes: SLC19A1
   Evidence: PMID 10542220, 14770311

630. Thiamine Monophosphate Transport, Mitochondrial
   H2O [mitochondria] + thiamin-P [cytosol] → H2O [cytosol] + thiamin-P [mitochondria]
   Evidence: PMID 12014993, 9755848 Closed in the default model.

631. MAR06524
   chloride [extracellular] + Na+ [extracellular] → chloride [cytosol] + Na+ [cytosol]
   Genes: SLC12A3 Closed in the default model.

632. MAR06525
   chloride [extracellular] + HCO3- [cytosol] → chloride [cytosol] + HCO3- [extracellular]
   Genes: SLC4A1 or CELSR3 or SLC26A4 or SLC26A3 or SLC4A9 or SLC4A3 or SLC4A2 Closed in the default model.

633. MAR06526
   2 chloride [extracellular] + Na+ [extracellular] + NH4+ [extracellular] → 2 chloride [cytosol] + Na+ [cytosol] + NH4+ [cytosol]
   Genes: SLC12A2 or SLC12A1

634. MAR06527
   chloride [extracellular] + NH4+ [extracellular] → chloride [cytosol] + NH4+ [cytosol]
   Genes: SLC12A7 or SLC12A4 or SLC12A6 Closed in the default model.

635. MAR06532
   2 chloride [extracellular] + HCO3- [cytosol] → 2 chloride [cytosol] + HCO3- [extracellular]
   Genes: SLC4A8 or SLC4A10 or SLC26A6 Closed in the default model.

636. MAR06534
   chloride [extracellular] + 2 HCO3- [cytosol] → chloride [cytosol] + 2 HCO3- [extracellular]
   Genes: SLC26A8 or SLC26A7 or SLC26A2 or SLC26A9 Closed in the default model.